Galactose metabolism in Frigoribacterium sp. Leaf164
Subsystem of Frigoribacterium sp. Leaf164 (dtriadis/ModelSEEDpy), a genome-scale metabolic model of Frigoribacterium sp. Leaf164. It holds 20 reactions and 17 genes.
The model file names no subsystems; reactions are grouped by the subsystem or pathway that their identifiers have in BiGG, VMH, KEGG or MetaCyc, so a group may be only a fragment of its pathway.

reaction | equation | compartment | EC | gene rule | PMID
rxn02316_c0: UTP:D-Tagatose 6-phosphate 1-phosphotransferase | UTP + D-Tagatose 6-phosphate -> UDP + H+ + D-Tagatose 1,6-biphosphate | cytosol | 2.7.1.11 | ASF82_RS13495 | -
rxn02314_c0: ATP:D-tagatose-6-phosphate 1-phosphotransferase | ATP + D-Tagatose 6-phosphate <-> ADP + H+ + D-Tagatose 1,6-biphosphate | cytosol | 2.7.1.11, 2.7.1.144, 2.7.1.56 | ASF82_RS13495 | -
rxn02317_c0: ITP:D-Tagatose 6-phosphate 1-phosphotransferase | ITP + D-Tagatose 6-phosphate <-> H+ + IDP + D-Tagatose 1,6-biphosphate | cytosol | 2.7.1.11 | ASF82_RS13495 | -
rxn00787_c0: D-tagatose 1,6-bisphosphate D-glyceraldehyde-3-phosphate-lyase (glycerone-phosphate-forming) | D-Tagatose 1,6-biphosphate <-> Glycerone-phosphate + Glyceraldehyde3-phosphate | cytosol | 4.1.2.40 | ASF82_RS13975 or ASF82_RS13970 | -
rxn00890_c0: 3-O-alpha-D-Galactosyl-1D-myo-inositol galactohydrolase | H2O + Galactinol <-> Galactose + L-Inositol | cytosol | 3.2.1.22 | ASF82_RS00225 | -
rxn00977_c0: Epimelibiose galactohydrolase | H2O + Epimelibiose <-> Galactose + D-Mannose | cytosol | 3.2.1.22 | ASF82_RS00225 | -
rxn00817_c0: melibiose galactohydrolase | H2O + Melibiose <-> D-Glucose + Galactose | cytosol | 3.2.1.22 | ASF82_RS00225 | -
rxn00819_c0: Galactosylglycerol galactohydrolase | H2O + Galactosylglycerol <-> Glycerol + Galactose | cytosol | 3.2.1.22 | ASF82_RS00225 | -
rxn00808_c0: ATP:D-galactose 1-phosphotransferase | ATP + Galactose -> ADP + H+ + D-Galactose 1-phosphate | cytosol | 2.7.1.6 | ASF82_RS11435 | -
rxn00355_c0: UTP:alpha-D-galactose-1-phosphate uridylyltransferase | UTP + D-Galactose 1-phosphate -> PPi + UDP-galactose | cytosol | 2.7.7.10 | ASF82_RS11430 | -
rxn00214_c0: UDPglucose 4-epimerase | UDP-glucose <-> UDP-galactose | cytosol | 5.1.3.2 | ASF82_RS02385 or ASF82_RS03410 or ASF82_RS06275 or ASF82_RS10490 or ASF82_RS13135 | -
rxn00701_c0: UDPglucose:alpha-D-galactose-1-phosphate uridylyltransferase | UDP-glucose + D-Galactose 1-phosphate <-> UDP-galactose + Glucose-1-phosphate | cytosol | 2.7.7.12 | ASF82_RS11430 | -
rxn15121_c0: ATP:D-galactose 1-phosphotransferase | ATP + alpha-D-Galactose <-> ADP + H+ + D-Galactose 1-phosphate | cytosol | 2.7.1.6 | ASF82_RS11435 | -
rxn02093_c0: Melibiitol galactohydrolase | H2O + Melibiitol <-> Galactose + Sorbitol | cytosol | 3.2.1.22 | ASF82_RS00225 | -
rxn15230_c0: Lactose galactohydrolase | H2O + LACT <-> Galactose + ALPHA-D-GLUCOSE | cytosol | 3.2.1.108, 3.2.1.23 | ASF82_RS05520 or ASF82_RS07150 or ASF82_RS09850 or ASF82_RS10880 or ASF82_RS15005 | -
rxn02315_c0: CTP:D-Tagatose 6-phosphate 1-phosphotransferase | CTP + D-Tagatose 6-phosphate -> H+ + CDP + D-Tagatose 1,6-biphosphate | cytosol | 2.7.1.11 | ASF82_RS13495 | -
rxn03504_c0: N-Acetyl-D-galactosamine 6-phosphate amidohydrolase | H2O + N-Acetyl-D-galactosamine 6-phosphate <-> Acetate + D-Galactosamine 6-phosphate | cytosol | 3.5.1.25 | ASF82_RS11730 | -
rxn02596_c0: a-galactosidase (stachyose) | H2O + Stachyose -> Galactose + Melitose | cytosol | 3.2.1.22 | ASF82_RS00225 | -
rxn00818_c0: Raffinose galactohydrolase | H2O + Melitose -> Sucrose + Galactose | cytosol | 3.2.1.22 | ASF82_RS00225 | -
rxn03838_c0: rxn03838 | H2O + Manninotriose -> Galactose + Melibiose | cytosol | 3.2.1.22 | ASF82_RS00225 | -

Genes: ASF82_RS13495, ASF82_RS00225, ASF82_RS02385, ASF82_RS03410, ASF82_RS06275, ASF82_RS10490, ASF82_RS13135, ASF82_RS13975, ASF82_RS13970, ASF82_RS11430, ASF82_RS11730, ASF82_RS11435, ASF82_RS05520, ASF82_RS07150, ASF82_RS09850, ASF82_RS10880, ASF82_RS15005